A KEGG organism pathway
Organism: Rickettsiales endosymbiont of Stachyamoeba lipophora (Prokaryotes > Bacteria > Alphaproteobacteria > unclassified Rickettsiales)
The steps and any description are KEGG's general ones. This genome's genes are matched to them by orthology.

## Reaction sequence 1
1) D-Fructose 6-phosphate + D-Glyceraldehyde 3-phosphate <=> D-Erythrose 4-phosphate + D-Xylulose 5-phosphate (R01067, EC 2.2.1.1). Catalysed by transketolase: tkt (EF513_01455).
2) D-Erythrose 4-phosphate + D-Fructose 6-phosphate <=> Sedoheptulose 7-phosphate + D-Glyceraldehyde 3-phosphate. Sedoheptulose 7-phosphate + D-Glyceraldehyde 3-phosphate <=> D-Erythrose 4-phosphate + D-Fructose 6-phosphate (R08575, EC 2.2.1.2). Catalysed by transaldolase: fsa (EF513_00475).
3) Sedoheptulose 7-phosphate + D-Glyceraldehyde 3-phosphate <=> D-Ribose 5-phosphate + D-Xylulose 5-phosphate (R01641, EC 2.2.1.1). Catalysed by transketolase: tkt.
4) D-Xylulose 5-phosphate <=> D-Ribulose 5-phosphate. D-Ribulose 5-phosphate <=> D-Xylulose 5-phosphate (R01529, EC 5.1.3.1). Catalysed by ribulose-phosphate 3-epimerase: EF513_00490.
5) D-Ribulose 5-phosphate <=> D-Ribose 5-phosphate. D-Ribose 5-phosphate <=> D-Ribulose 5-phosphate (R01056, EC 5.3.1.6). Catalysed by ribose 5-phosphate isomerase B: EF513_04570.

## Reaction sequence 2
1) (S)-Malate <=> Pyruvate + CO2. (S)-Malate + NADP+ <=> Pyruvate + CO2 + NADPH + H+ (R00216, EC 1.1.1.40). Catalysed by malate dehydrogenase (oxaloacetate-decarboxylating)(NADP+): EF513_05465.
2) Pyruvate <=> Phosphoenolpyruvate. ATP + Pyruvate + Orthophosphate <=> AMP + Phosphoenolpyruvate + Diphosphate (R00206, EC 2.7.9.1). Catalysed by pyruvate, orthophosphate dikinase: EF513_02360.

## Reaction sequence 3 (genes listed for only part of it)
1) CO2 + D-Ribulose 1,5-bisphosphate <=> 3-Phospho-D-glycerate. Reaction R00024. No gene is listed for this step.
2) 3-Phospho-D-glycerate <=> 3-Phospho-D-glyceroyl phosphate. ATP + 3-Phospho-D-glycerate <=> ADP + 3-Phospho-D-glyceroyl phosphate (R01512, EC 2.7.2.3). Catalysed by phosphoglycerate kinase: EF513_01465.
3) 3-Phospho-D-glyceroyl phosphate <=> D-Glyceraldehyde 3-phosphate. D-Glyceraldehyde 3-phosphate + Orthophosphate + NAD+ <=> 3-Phospho-D-glyceroyl phosphate + NADH + H+ (R01061, EC 1.2.1.12). Catalysed by glyceraldehyde 3-phosphate dehydrogenase (phosphorylating): gap (EF513_01460).
4) D-Glyceraldehyde 3-phosphate <=> Glycerone phosphate (R01015, EC 5.3.1.1). Catalysed by triosephosphate isomerase (TIM): EF513_02765.
5) D-Glyceraldehyde 3-phosphate + Glycerone phosphate <=> D-Fructose 1,6-bisphosphate. D-Fructose 1,6-bisphosphate <=> Glycerone phosphate + D-Glyceraldehyde 3-phosphate (R01068, EC 4.1.2.13). Catalysed by fructose-bisphosphate aldolase, class I: EF513_06520.
6) D-Fructose 1,6-bisphosphate <=> D-Fructose 6-phosphate. D-Fructose 1,6-bisphosphate + H2O <=> D-Fructose 6-phosphate + Orthophosphate (R00762, EC 3.1.3.11). Catalysed by fructose-1,6-bisphosphatase II / sedoheptulose-1,7-bisphosphatase: glpX (EF513_02685).
7) D-Fructose 6-phosphate + D-Glyceraldehyde 3-phosphate <=> D-Erythrose 4-phosphate + D-Xylulose 5-phosphate. Reaction R01067 (tkt), as in step 1 of reaction sequence 1.
8) D-Erythrose 4-phosphate + Glycerone phosphate <=> Sedoheptulose 1,7-bisphosphate. Sedoheptulose 1,7-bisphosphate <=> Glycerone phosphate + D-Erythrose 4-phosphate (R01829, EC 4.1.2.13). Catalysed by fructose-bisphosphate aldolase, class I: EF513_06520.
9) From the product of step 7: D-Erythrose 4-phosphate + D-Fructose 6-phosphate <=> Sedoheptulose 7-phosphate + D-Glyceraldehyde 3-phosphate. Reaction R08575 (fsa), as in step 2 of reaction sequence 1.
10) From the product of step 8: Sedoheptulose 1,7-bisphosphate <=> Sedoheptulose 7-phosphate. Sedoheptulose 1,7-bisphosphate + H2O <=> Sedoheptulose 7-phosphate + Orthophosphate (R01845, EC 3.1.3.11, 3.1.3.37). Catalysed by fructose-1,6-bisphosphatase II / sedoheptulose-1,7-bisphosphatase: glpX.
11) Sedoheptulose 7-phosphate + D-Glyceraldehyde 3-phosphate <=> D-Ribose 5-phosphate + D-Xylulose 5-phosphate. Reaction R01641 (tkt), as in step 3 of reaction sequence 1.
12) D-Ribose 5-phosphate <=> D-Ribulose 5-phosphate. Reaction R01056 (EF513_04570), as in step 5 of reaction sequence 1.
13) From the product of step 11: D-Xylulose 5-phosphate <=> D-Ribulose 5-phosphate. Reaction R01529 (EF513_00490), as in step 4 of reaction sequence 1.
14) D-Ribulose 5-phosphate <=> D-Ribulose 1,5-bisphosphate. Reaction R01523. No gene is listed for this step.

## Reaction sequence 4 (genes listed for only part of it)
1) Acetyl-CoA <=> Pyruvate. Reaction R01196 or R10866. No gene is listed for this step.
2) Pyruvate <=> Phosphoenolpyruvate. Reaction R00206 (EF513_02360), as in step 2 of reaction sequence 2.
3) Phosphoenolpyruvate <=> Oxaloacetate. Reaction R00345. No gene is listed for this step.
4) Oxaloacetate <=> (S)-Malate. (S)-Malate + NAD+ <=> Oxaloacetate + NADH + H+ (R00342, EC 1.1.1.37). Catalysed by malate dehydrogenase: mdh (EF513_03470), EF513_05725.
5) (S)-Malate <=> Fumarate. (S)-Malate <=> Fumarate + H2O (R01082, EC 4.2.1.2). Catalysed by fumarate hydratase, class II: fumC (EF513_07795).
6) Fumarate <=> Succinate. Quinone + Succinate <=> Hydroquinone + Fumarate (R02164, EC 1.3.5.1). Catalysed by succinate dehydrogenase flavoprotein subunit: EF513_06815; succinate dehydrogenase iron-sulfur subunit: EF513_06820; succinate dehydrogenase cytochrome b subunit: sdhC (EF513_06805); succinate dehydrogenase membrane anchor subunit: sdhD (EF513_06810).
7) Succinate <=> Succinyl-CoA. ATP + Succinate + CoA <=> ADP + Orthophosphate + Succinyl-CoA (R00405, EC 6.2.1.5). Catalysed by succinyl-CoA synthetase alpha subunit: sucD (EF513_03480); succinyl-CoA synthetase beta subunit: EF513_03475.
8) Succinyl-CoA <=> 2-Oxoglutarate. Reaction R01197. No gene is listed for this step.
9) 2-Oxoglutarate <=> Isocitrate. Isocitrate + NADP+ <=> 2-Oxoglutarate + CO2 + NADPH + H+ (R00267, EC 1.1.1.42). Catalysed by isocitrate dehydrogenase: EF513_04300, EF513_04760.
10) Isocitrate <=> cis-Aconitate. Isocitrate <=> cis-Aconitate + H2O (R01900, EC 4.2.1.3). Catalysed by aconitate hydratase A / 2-methylisocitrate dehydratase: acnA (EF513_07240).
11) cis-Aconitate <=> Citrate. Citrate <=> cis-Aconitate + H2O (R01325, EC 4.2.1.3). Catalysed by aconitate hydratase A / 2-methylisocitrate dehydratase: acnA.
12) Citrate <=> (3S)-Citryl-CoA. Reaction R01322. No gene is listed for this step.
13) (3S)-Citryl-CoA <=> Oxaloacetate + Acetyl-CoA. Reaction R00354. No gene is listed for this step.

## Reaction sequence 5 (genes listed for only part of it)
1) beta-D-Glucose 6-phosphate <=> D-Glucono-1,5-lactone 6-phosphate. Reaction R02736 or R10907. No gene is listed for this step.
2) D-Glucono-1,5-lactone 6-phosphate <=> 6-Phospho-D-gluconate. Reaction R02035. No gene is listed for this step.
3) 6-Phospho-D-gluconate <=> D-Ribulose 5-phosphate. Reaction R01528 or R10221. No gene is listed for this step.
4) D-Ribulose 5-phosphate <=> D-Xylulose 5-phosphate. Reaction R01529 (EF513_00490), as in step 4 of reaction sequence 1.
5) From the product of step 3: D-Ribulose 5-phosphate <=> D-Ribose 5-phosphate. Reaction R01056 (EF513_04570), as in step 5 of reaction sequence 1.
6) D-Ribose 5-phosphate + D-Xylulose 5-phosphate <=> Sedoheptulose 7-phosphate + D-Glyceraldehyde 3-phosphate. Reaction R01641 (tkt), as in step 3 of reaction sequence 1.
7) Sedoheptulose 7-phosphate + D-Glyceraldehyde 3-phosphate <=> D-Erythrose 4-phosphate + D-Fructose 6-phosphate. Reaction R08575 (fsa), as in step 2 of reaction sequence 1.
8) D-Erythrose 4-phosphate + D-Xylulose 5-phosphate <=> D-Fructose 6-phosphate + D-Glyceraldehyde 3-phosphate. Reaction R01067 (tkt), as in step 1 of reaction sequence 1.
9) D-Fructose 6-phosphate <=> alpha-D-Glucose 6-phosphate. alpha-D-Glucose 6-phosphate <=> D-Fructose 6-phosphate (R13199, EC 5.3.1.9). Catalysed by glucose-6-phosphate isomerase: EF513_02625.
10) alpha-D-Glucose 6-phosphate <=> beta-D-Glucose 6-phosphate (R02739, EC 5.3.1.9). Catalysed by glucose-6-phosphate isomerase: EF513_02625.

## Further reactions
Propanoyl-CoA <=> (S)-Methylmalonyl-CoA. ATP + Propanoyl-CoA + HCO3- <=> ADP + Orthophosphate + (S)-Methylmalonyl-CoA (R01859, EC 6.4.1.3). Catalysed by propionyl-CoA carboxylase alpha subunit: EF513_02065; propionyl-CoA carboxylase beta subunit: EF513_02060.
(S)-3-Hydroxybutanoyl-CoA <=> Acetoacetyl-CoA. (S)-3-Hydroxybutanoyl-CoA + NAD+ <=> Acetoacetyl-CoA + NADH + H+ (R01975, EC 1.1.1.35). Catalysed by 3-hydroxyacyl-CoA dehydrogenase: EF513_03385.
Acetoacetyl-CoA <=> Acetyl-CoA. 2 Acetyl-CoA <=> CoA + Acetoacetyl-CoA (R00238, EC 2.3.1.9). Catalysed by acetyl-CoA C-acetyltransferase: EF513_01805.
Acetoacetyl-CoA <=> (R)-3-Hydroxybutanoyl-CoA. (R)-3-Hydroxybutanoyl-CoA + NADP+ <=> Acetoacetyl-CoA + NADPH + H+ (R01977, EC 1.1.1.36). Catalysed by acetoacetyl-CoA reductase: phbB (EF513_01810).
Oxaloacetate + Acetyl-CoA <=> Citrate. Citrate + CoA <=> Acetyl-CoA + H2O + Oxaloacetate (R00351, EC 2.3.3.1). Catalysed by citrate synthase: EF513_00465.
Isocitrate <=> Oxalosuccinate. Isocitrate + NADP+ <=> Oxalosuccinate + NADPH + H+ (R01899, EC 1.1.1.42). Catalysed by isocitrate dehydrogenase: EF513_04300, EF513_04760.
Oxalosuccinate <=> 2-Oxoglutarate. Oxalosuccinate <=> 2-Oxoglutarate + CO2 (R00268, EC 1.1.1.42). Catalysed by isocitrate dehydrogenase: EF513_04300, EF513_04760.
5-Oxopentanoate <=> Glutarate. 5-Oxopentanoate + NAD+ + H2O <=> Glutarate + NADH + H+ (R02401, EC 1.2.1.20). Catalysed by succinate-semialdehyde dehydrogenase / glutarate-semialdehyde dehydrogenase: EF513_00935.
Glycine <=> L-Serine. 5,10-Methylenetetrahydrofolate + Glycine + H2O <=> Tetrahydrofolate + L-Serine (R00945, EC 2.1.2.1). Catalysed by glycine hydroxymethyltransferase: EF513_04565.
2-Phospho-D-glycerate <=> Phosphoenolpyruvate. 2-Phospho-D-glycerate <=> Phosphoenolpyruvate + H2O (R00658, EC 4.2.1.11). Catalysed by enolase 1/2/3: EF513_05315.
Acetate <=> Acetyl-CoA. ATP + Acetate + CoA <=> AMP + Diphosphate + Acetyl-CoA (R00235, EC 6.2.1.1). Catalysed by acetyl-CoA synthetase: acs (EF513_00335).
10-Formyltetrahydrofolate <=> 5,10-Methenyltetrahydrofolate. 5,10-Methenyltetrahydrofolate + H2O <=> 10-Formyltetrahydrofolate + H+ (R01655, EC 3.5.4.9). Catalysed by methylenetetrahydrofolate dehydrogenase (NADP+) / methenyltetrahydrofolate cyclohydrolase: folD (EF513_01110).
5,10-Methenyltetrahydrofolate <=> 5,10-Methylenetetrahydrofolate. 5,10-Methylenetetrahydrofolate + NADP+ <=> 5,10-Methenyltetrahydrofolate + NADPH (R01220, EC 1.5.1.5). Catalysed by methylenetetrahydrofolate dehydrogenase (NADP+) / methenyltetrahydrofolate cyclohydrolase: folD.
(2R)-3-Sulfolactate <=> 3-Sulfopyruvate. (2R)-3-Sulfolactate + NAD+ <=> 3-Sulfopyruvate + NADH + H+ (R07136, EC 1.1.1.37). Catalysed by malate dehydrogenase: mdh, EF513_05725.
L-Aspartate <=> 4-Phospho-L-aspartate. ATP + L-Aspartate <=> ADP + 4-Phospho-L-aspartate (R00480, EC 2.7.2.4). Catalysed by aspartate kinase: EF513_05460.
4-Phospho-L-aspartate <=> L-Aspartate 4-semialdehyde. L-Aspartate 4-semialdehyde + Orthophosphate + NADP+ <=> 4-Phospho-L-aspartate + NADPH + H+ (R02291, EC 1.2.1.11). Catalysed by aspartate-semialdehyde dehydrogenase: EF513_04975.
(Z)-But-2-ene-1,2,3-tricarboxylate <=> (2S,3R)-3-Hydroxybutane-1,2,3-tricarboxylate. (2S,3R)-3-Hydroxybutane-1,2,3-tricarboxylate <=> (Z)-But-2-ene-1,2,3-tricarboxylate + H2O (R04425, EC 4.2.1.99). Catalysed by aconitate hydratase A / 2-methylisocitrate dehydratase: acnA.
Pyruvate <=> Acetyl-CoA. Pyruvate + CoA + NAD+ <=> Acetyl-CoA + CO2 + NADH + H+ (R00209, EC 1.2.1.104). Catalysed by pyruvate dehydrogenase E1 component subunit alpha: pdhA (EF513_01160); pyruvate dehydrogenase E1 component subunit beta: EF513_01165; dihydrolipoyl dehydrogenase: EF513_03495, lpdA (EF513_06360); pyruvate dehydrogenase E2 component (dihydrolipoyllysine-residue acetyltransferase): EF513_06365.
Succinate semialdehyde <=> Succinate. Succinate semialdehyde + NAD+ + H2O <=> Succinate + NADH + H+ (R00713, EC 1.2.1.16). Catalysed by succinate-semialdehyde dehydrogenase / glutarate-semialdehyde dehydrogenase: EF513_00935.
Succinate semialdehyde <=> Succinate. Succinate semialdehyde + NADP+ + H2O <=> Succinate + NADPH + H+ (R00714, EC 1.2.1.16, 1.2.1.79). Catalysed by succinate-semialdehyde dehydrogenase / glutarate-semialdehyde dehydrogenase: EF513_00935.
L-Glutamate <=> 2-Oxoglutarate. L-Glutamate + NAD+ + H2O <=> 2-Oxoglutarate + Ammonia + NADH + H+ (R00243, EC 1.4.1.2). Catalysed by glutamate dehydrogenase: EF513_02470.
2-Oxoglutarate <=> Succinyl-CoA. 2-Oxoglutarate + CoA + NAD+ <=> Succinyl-CoA + CO2 + NADH + H+ (R08549, EC 1.2.1.105). Catalysed by 2-oxoglutarate dehydrogenase E1 component: EF513_03485; dihydrolipoyl dehydrogenase: EF513_03495, lpdA; 2-oxoglutarate dehydrogenase E2 component (dihydrolipoamide succinyltransferase): odhB (EF513_03490).
L-Glutamate <=> L-Glutamyl-tRNA(Glu). tRNA(Glu) + L-Glutamate + ATP <=> L-Glutamyl-tRNA(Glu) + Diphosphate + AMP (R05578, EC 6.1.1.17). Catalysed by glutamyl-tRNA synthetase: EF513_00100, EF513_00300.
5-Aminolevulinate <=> Porphobilinogen. 2 5-Aminolevulinate <=> Porphobilinogen + 2 H2O (R00036, EC 4.2.1.24). Catalysed by porphobilinogen synthase: hemB (EF513_00275).
Porphobilinogen <=> Hydroxymethylbilane. 4 Porphobilinogen + H2O <=> Hydroxymethylbilane + 4 Ammonia (R00084, EC 2.5.1.61). Catalysed by hydroxymethylbilane synthase: EF513_02540.
Hydroxymethylbilane <=> Uroporphyrinogen III. Hydroxymethylbilane <=> Uroporphyrinogen III + H2O (R03165, EC 4.2.1.75). Catalysed by uroporphyrinogen-III synthase: EF513_02545.
D-Ribose 5-phosphate <=> 5-Phospho-alpha-D-ribose 1-diphosphate. ATP + D-Ribose 5-phosphate <=> AMP + 5-Phospho-alpha-D-ribose 1-diphosphate (R01049, EC 2.7.6.1). Catalysed by ribose-phosphate pyrophosphokinase: EF513_04175.
L-Serine <=> 5,10-Methylenetetrahydromethanopterin. L-Serine + 5,6,7,8-Tetrahydromethanopterin <=> 5,10-Methylenetetrahydromethanopterin + Glycine + H2O (R09099, EC 2.1.2.1). Catalysed by glycine hydroxymethyltransferase: EF513_04565.
2-Phospho-D-glycerate <=> 3-Phospho-D-glycerate (R01518, EC 5.4.2.12). Catalysed by 2,3-bisphosphoglycerate-independent phosphoglycerate mutase: EF513_07835.
alpha-D-Glucose 6-phosphate <=> beta-D-Fructose 6-phosphate (R02740, EC 5.3.1.9). Catalysed by glucose-6-phosphate isomerase: EF513_02625.
L-Aspartate 4-semialdehyde <=> (2S,4S)-4-Hydroxy-2,3,4,5-tetrahydrodipicolinate. L-Aspartate 4-semialdehyde + Pyruvate <=> (2S,4S)-4-Hydroxy-2,3,4,5-tetrahydrodipicolinate + H2O (R10147, EC 4.3.3.7). Catalysed by 4-hydroxy-tetrahydrodipicolinate synthase: EF513_03345.
3-Hydroxypimeloyl-CoA <=> 3-Oxopimeloyl-CoA. 3-Hydroxypimeloyl-CoA + NAD+ <=> 3-Oxopimeloyl-CoA + NADH + H+ (R05305, EC 1.1.1.35). Catalysed by 3-hydroxyacyl-CoA dehydrogenase: EF513_03385.
Ammonia <=> L-Glutamine. ATP + L-Glutamate + Ammonia <=> ADP + Orthophosphate + L-Glutamine (R00253, EC 6.3.1.2). Catalysed by glutamine synthetase: glnA (EF513_01780), EF513_02975.
3'-Phosphoadenylyl sulfate <=> Adenylyl sulfate. 3'-Phosphoadenylyl sulfate + H2O <=> Adenylyl sulfate + Orthophosphate (R00508, EC 3.1.3.7). Catalysed by 3'(2'), 5'-bisphosphate nucleotidase: EF513_02800.
D-Glucose 1-phosphate <=> UDP-glucose. UTP + D-Glucose 1-phosphate <=> Diphosphate + UDP-glucose (R00289, EC 2.7.7.9). Catalysed by UTP--glucose-1-phosphate uridylyltransferase: galU (EF513_02385).
UDP-glucose <=> UDP-glucuronate. UDP-glucose + H2O + 2 NAD+ <=> UDP-glucuronate + 2 NADH + 2 H+ (R00286, EC 1.1.1.22). Catalysed by UDPglucose 6-dehydrogenase: EF513_02380.
D-Fructose 1-phosphate <=> Glycerone phosphate. D-Fructose 1-phosphate <=> Glycerone phosphate + D-Glyceraldehyde (R02568, EC 4.1.2.13). Catalysed by fructose-bisphosphate aldolase, class I: EF513_06520.
N-Succinyl-LL-2,6-diaminoheptanedioate <=> LL-2,6-Diaminoheptanedioate. N-Succinyl-LL-2,6-diaminoheptanedioate + H2O <=> Succinate + LL-2,6-Diaminoheptanedioate (R02734, EC 3.5.1.18). Catalysed by succinyl-diaminopimelate desuccinylase: EF513_05500.
LL-2,6-Diaminoheptanedioate <=> meso-2,6-Diaminoheptanedioate (R02735, EC 5.1.1.7). Catalysed by diaminopimelate epimerase: dapF (EF513_02940).
D-Allose 6-phosphate <=> D-Allulose 6-phosphate (R09030, EC 5.3.1.6). Catalysed by ribose 5-phosphate isomerase B: EF513_04570.
2,3,4,5-Tetrahydrodipicolinate <=> (2S,4S)-4-Hydroxy-2,3,4,5-tetrahydrodipicolinate. 2,3,4,5-Tetrahydrodipicolinate + NAD+ + H2O <=> (2S,4S)-4-Hydroxy-2,3,4,5-tetrahydrodipicolinate + NADH + H+ (R04198, EC 1.17.1.8). Catalysed by 4-hydroxy-tetrahydrodipicolinate reductase: dapB (EF513_02200).
2,3,4,5-Tetrahydrodipicolinate <=> (2S,4S)-4-Hydroxy-2,3,4,5-tetrahydrodipicolinate. 2,3,4,5-Tetrahydrodipicolinate + NADP+ + H2O <=> (2S,4S)-4-Hydroxy-2,3,4,5-tetrahydrodipicolinate + NADPH + H+ (R04199, EC 1.17.1.8). Catalysed by 4-hydroxy-tetrahydrodipicolinate reductase: dapB.
2,3,4,5-Tetrahydrodipicolinate <=> N-Succinyl-2-L-amino-6-oxoheptanedioate. Succinyl-CoA + 2,3,4,5-Tetrahydrodipicolinate + H2O <=> CoA + N-Succinyl-2-L-amino-6-oxoheptanedioate (R04365, EC 2.3.1.117). Catalysed by 2,3,4,5-tetrahydropyridine-2,6-dicarboxylate N-succinyltransferase: dapD (EF513_05495).
L-Fucose <=> L-Fucono-1,5-lactone. L-Fucose + NAD+ <=> L-Fucono-1,5-lactone + NADH + H+ (R08926, EC 1.1.1.122). Catalysed by D-threo-aldose 1-dehydrogenase: EF513_04295.

Name of this pathway: Microbial metabolism in diverse environments - Rickettsiales endosymbiont of Stachyamoeba lipophora
KEGG pathway ren01120
Class: Pathway map

## Modules complete in this genome
Pentose phosphate pathway, non-oxidative phase, fructose-6P => ribose-5P (M00007)
CAM (Crassulacean acid metabolism), light (M00169)
